bin58.mdl (vicru93/Community-scale-metabolic-modelling-in-AD): Transport, Peroxisomal
Organism: an organism or community that the file does not name
3 reactions and 4 genes.
The model file names no subsystems; reactions are grouped by the subsystem or pathway that their identifiers have in BiGG, VMH, KEGG or MetaCyc, so a group may be only a fragment of its pathway.

1. Ammonia transport via diffusion
   NH3 [extracellular space] <-> NH3 [cytosol]
   Genes: bin58.fa_assembly.RAST.CDS.389 and bin58.fa_assembly.RAST.CDS.389_mRNA

2. Inorganic phosphate transporter, EC 2.A.20.-.-
   Phosphate [cytosol] + H+ [cytosol] -> Phosphate [extracellular space] + H+ [extracellular space]
   Genes: bin58.fa_assembly.RAST.CDS.569_mRNA and bin58.fa_assembly.RAST.CDS.569

3. CO2 transporter via diffusion
   CO2 [extracellular space] <-> CO2 [cytosol]